Drug metabolism in Bacteroides caccae CL03T12C61
Subsystem of AGORA2 Bacteroides caccae CL03T12C61, a genome-scale metabolic model of Bacteroides caccae CL03T12C61, version 2.01. It holds 182 reactions and 3 genes.

1. 1-hydroxy S-ibuprofen beta-glucuronidase  extracellular, periplasmatic
   1-hydroxy S-ibuprofen-glucuronide + H2O -> 1-hydroxy S-ibuprofen + D-glucuronate + H+  (periplasm)

2. 1-OH-midazolam-glucuronide beta-glucuronidase  extracellular, periplasmatic
   1-OH-midazolam-glucuronide + H2O -> 1-OH-midazolam + D-glucuronate  (periplasm)

3. 2-hydroxy-atorvastatin-acyl-glucuronide beta-glucuronidase  extracellular, periplasmatic
   2-hydroxy-atorvastatin-acyl-glucuronide + H2O -> 2-hydroxy-atorvastatin-acid / ortho-hydroxy-atorvastatin acid + D-glucuronate + H+  (periplasm)

4. 2-hydroxy-atorvastatin-lactone-glucuronide beta-glucuronidase  extracellular, periplasmatic
   2-hydroxy-atorvastatin-lactone-glucuronide + H2O -> 2-hydroxy-atorvastatin-lactone / ortho-hydroxy-atorvastatin lactone + D-glucuronate  (periplasm)

5. 2-hydroxy-S-ibuprofen beta-glucuronidase  extracellular, periplasmatic
   2-hydroxy S-ibuprofen-glucuronide + H2O -> 2-hydroxy-S-ibuprofen + D-glucuronate + H+  (periplasm)

6. 2-Hydroxy Carbamazepine Glucuronide beta-glucuronidase  extracellular, periplasmatic
   2-Hydroxy Carbamazepine Glucuronide + H2O -> 2-Hydroxycarbamazepine + D-glucuronate  (periplasm)

7. 2-Hydroxymetronidazole Glucuronide beta-glucuronidase  extracellular, periplasmatic
   2-Hydroxymetronidazole Glucuronide + H2O -> 2-Hydroxymetronidazole + D-glucuronate  (periplasm)

8. 3-hydroxy S-ibuprofen beta-glucuronidase  extracellular, periplasmatic
   3-hydroxy S-ibuprofen-glucuronide + H2O -> 3-hydroxy S-ibuprofen + D-glucuronate + H+  (periplasm)

9. 3-Hydroxy Carbamazepine Glucuronide beta-glucuronidase  extracellular, periplasmatic
   3-Hydroxy Carbamazepine Glucuronide + H2O -> 3-Hydroxycarbamazepine + D-glucuronate  (periplasm)

10. 3-Hydroxydesloratadine Glucuronide beta-glucuronidase  extracellular, periplasmatic
   3-Hydroxydesloratadine Glucuronide + H2O -> 3-Hydroxydesloratadine + D-glucuronate  (periplasm)

11. 3-Hydroxy N-Desethylamiodarone Glucuronide (3-Hydroxy_MDEA_Glc) (M15) beta-glucuronidase  extracellular, periplasmatic
   3-Hydroxy N-Desethylamiodarone Glucuronide (3-Hydroxy_MDEA_Glc) (M15) + H2O -> 3-Hydroxy N-Desethylamiodarone (3-Hydroxy_MDEA) (M8) + D-glucuronate  (periplasm)

12. 3-Hydroxymorphinan O-Glucuronide beta-glucuronidase  extracellular, periplasmatic
   3-Hydroxymorphinan O-Glucuronide + H2O -> 3-Hydroxymorphinan + D-glucuronate  (periplasm)

13. 4-Dehydroxytempol 1-O-Glucuronide beta-glucuronidase  extracellular, periplasmatic
   4-Dehydroxytempol 1-O-Glucuronide + H2O -> 4-Dehydroxytempol + D-glucuronate + H+  (periplasm)

14. 4-OH-midazolam-glucuronide beta-glucuronidase  extracellular, periplasmatic
   4-OH-midazolam-glucuronide + H2O -> 4-OH-midazolam + D-glucuronate  (periplasm)

15. 4-Hydroxydiclofenac Glucuronide beta-glucuronidase  extracellular, periplasmatic
   4-Hydroxydiclofenac Glucuronide + H2O -> 4-Hydroxydiclofenac + D-glucuronate + H+  (periplasm)

16. 4-Hydroxybenzyl Ketoprofen Glucuronide beta-glucuronidase  extracellular, periplasmatic
   4-Hydroxybenzyl Ketoprofen Glucuronide + H2O -> 4-Hydroxybenzyl Ketoprofen + D-glucuronate + H+  (periplasm)

17. 4-Hydroxy Levamisole Glucuronide beta-glucuronidase  extracellular, periplasmatic
   4-Hydroxy Levamisole Glucuronide + H2O -> 4-Hydroxy Levamisole (M1) + D-glucuronate  (periplasm)

18. 4-Hydroxymethamphetamine Glucuronide beta-glucuronidase  extracellular, periplasmatic
   4-Hydroxymethamphetamine Glucuronide + H2O -> 4-Hydroxymethamphetamine + D-glucuronate + H+  (periplasm)

19. 4-Hydroxypropranolol Glucuronide beta-glucuronidase  extracellular, periplasmatic
   4-Hydroxypropranolol Glucuronide + H2O -> 4-Hydroxypropanolol + D-glucuronate  (periplasm)

20. 4-Hydroxy Triazolam Glucuronide beta-glucuronidase  extracellular, periplasmatic
   4-Hydroxy Triazolam Glucuronide + H2O -> 4-Hydroxytriazolam + D-glucuronate  (periplasm)

21. 4-Hydroxyvoriconazole Glucuronide beta-glucuronidase  extracellular, periplasmatic
   4-Hydroxyvoriconazole Glucuronide + H2O -> 4-Hydroxyvoriconazole + D-glucuronate + H+  (periplasm)

22. 5-hydroxy-fluvastatin-glucuronide beta-glucuronidase  extracellular, periplasmatic
   5-hydroxy-fluvastatin-glucuronide + H2O -> 5-hydroxy-fluvastatin + D-glucuronate  (periplasm)

23. 5-Hydroxy-Sulfapyridine-O-Glucuronide beta-glucuronidase  extracellular, periplasmatic
   5-Hydroxy-Sulfapyridine-O-Glucuronide + H2O -> 5-Hydroxy-Sulfapyridine + D-glucuronate + H+  (periplasm)

24. 6-beta-OH-gliclazide-glucuronide beta-glucuronidase  extracellular, periplasmatic
   6-beta-OH-gliclazide-glucuronide + H2O -> 6-beta-OH-gliclazide + D-glucuronate  (periplasm)

25. 6-hydroxy-fluvastatin-glucuronide beta-glucuronidase  extracellular, periplasmatic
   6-hydroxy-fluvastatin-glucuronide + H2O -> 6-hydroxy-fluvastatin + D-glucuronate  (periplasm)

26. 7-beta-OH-gliclazide beta-glucuronidase  extracellular, periplasmatic
   7-beta-OH-gliclazide-glucuronide + H2O -> 7-beta-OH-gliclazide + D-glucuronate  (periplasm)

27. 7-hydroxy-Efavirenz Glucuronide beta-glucuronidase  extracellular, periplasmatic
   7-hydroxy-Efavirenz Glucuronide + H2O -> 7-hydroxy-Efavirenz + D-glucuronate + H+  (periplasm)

28. 8 14-Dihydroxyefavirenz Glucuronide beta-glucuronidase  extracellular, periplasmatic
   8,14-Dihydroxyefavirenz Glucuronide + H2O -> 8,14-Dihydroxyefavirenz + D-glucuronate + H+  (periplasm)

29. 8-hydroxy-Efavirenz Glucuronide beta-glucuronidase  extracellular, periplasmatic
   8-hydroxy-Efavirenz Glucuronide + H2O -> 8-hydroxy-Efavirenz + D-glucuronate + H+  (periplasm)

30. Acetaminophen glucuronide beta-glucuronidase  extracellular, periplasmatic
   Acetaminophen glucuronide + H2O -> acetaminophen/ paracetamol + D-glucuronate  (periplasm)

31. Acetaminophen Glucuronide beta-glucuronidase  extracellular, periplasmatic
   Acetaminophen Glucuronide + H2O -> acetaminophen/ paracetamol + D-glucuronate  (periplasm)

32. Acetyl 4-Aminobenzoylglycine Glucuronide beta-glucuronidase  extracellular, periplasmatic
   Acetyl 4-Aminobenzoylglycine Glucuronide + H2O -> Acetyl 4-Aminobenzoylglycine + D-glucuronate  (periplasm)

33. Glycerone Phosphate Phosphohydrolase (Fostamatinib), periplasmatic
   O2 [periplasm] + R788 (Fostamatinib) [periplasm] -> CO2 [periplasm] + H+ [cytosol] + phosphate [cytosol] + R406 [periplasm]

34. 4-Hydroxyalprazolam Glucuronide beta-glucuronidase  extracellular, periplasmatic
   4-Hydroxyalprazolam Glucuronide + H2O -> 4-Hydroxyalprazolam + D-glucuronate  (periplasm)

35. Alpha-Hydroxyalprazolam Glucuronide beta-glucuronidase  extracellular, periplasmatic
   Alpha-Hydroxyalprazolam Glucuronide + H2O -> Alpha-Hydroxyalprazolam + D-glucuronate  (periplasm)

36. Desmethylalfentanil Glucuronide (AM14 Glucuronide) beta-glucuronidase  extracellular, periplasmatic
   Desmethylalfentanil Glucuronide (AM14 Glucuronide) + H2O -> Desmethylalfentanil (AM14) + D-glucuronate + H+  (periplasm)

37. AM1c-glucuronide (cyclosporine) beta-glucuronidase  extracellular, periplasmatic
   AM1c-glucuronide (cyclosporine) + H2O -> AM1c (cyclosporine) + D-glucuronate  (periplasm)

38. N-(4-Hydroxyphenyl)Propanamide Glucuronide (AM5 Glucuronide) beta-glucuronidase  extracellular, periplasmatic
   N-(4-Hydroxyphenyl)Propanamide Glucuronide (AM5 Glucuronide) + H2O -> N-(4-Hydroxyphenyl)Propanamide (AM5) + D-glucuronate + H+  (periplasm)

39. Desmethylnoralfentanil Glucuronide (AM6 Glucuronide) beta-glucuronidase  extracellular, periplasmatic
   Desmethylnoralfentanil Glucuronide (AM6 Glucuronide) + H2O -> Desmethylnoralfentanil (AM6) + D-glucuronate + H+  (periplasm)

40. Carboxylamiodarone Glucuronide (M19) beta-glucuronidase  extracellular, periplasmatic
   Carboxylamiodarone Glucuronide (M19) + H2O -> Carboxylamiodarone (M12) + D-glucuronate + H+  (periplasm)

41. Amiodarone Glucuronide (M16) beta-glucuronidase  extracellular, periplasmatic
   Amiodarone Glucuronide (M16) + H2O -> Amiodarone + D-glucuronate + H+  (periplasm)

42. Amantadine M6 Glucuronide beta-glucuronidase  extracellular, periplasmatic
   Amantadine M6 Glucuronide + H2O -> Oxidation Product Of M3 M6 + D-glucuronate  (periplasm)

43. 4-Aminobenzoylglycine Glucuronide beta-glucuronidase  extracellular, periplasmatic
   4-Aminobenzoylglycine Glucuronide + H2O -> 4-Aminobenzoylglycine + D-glucuronate  (periplasm)

44. atorvastatin-acyl-glucuronide / G2 beta-glucuronidase  extracellular, periplasmatic
   atorvastatin-acyl-glucuronide / G2 -> atorvastatin-lactone + D-glucuronate  (periplasm)

45. atorvastatin-ether-glucuronide -G1 beta-glucuronidase  extracellular, periplasmatic
   atorvastatin-ether-glucuronide -G1 + 2 H2O -> atorvastatin-acid + 2 D-glucuronate  (periplasm)

46. atorvastatin-lactone-ether-glucuronide / G3 beta-glucuronidase  extracellular, periplasmatic
   atorvastatin-lactone-ether-glucuronide / G3 + H2O -> atorvastatin-lactone + D-glucuronate  (periplasm)

47. Bis-(P-Hydroxy-Phenyl)-Pyridyl-2-Methane Glucuronide beta-glucuronidase  extracellular, periplasmatic
   Bis-(P-Hydroxy-Phenyl)-Pyridyl-2-Methane Glucuronide + H2O -> (Bis-(P-Hydroxyphenyl)-Pyridyl-2-Methane + D-glucuronate + H+  (periplasm)

48. BILR M10 beta-glucuronidase  extracellular, periplasmatic
   BILR M10 + H2O -> BILR 355 + D-glucuronate + H+  (periplasm)

49. BILR M12 beta-glucuronidase  extracellular, periplasmatic
   BILR M12 + H2O -> BILR M7 + D-glucuronate + H+  (periplasm)

50. BILR M15 beta-glucuronidase  extracellular, periplasmatic
   BILR M15 + H2O -> BILR M14 + D-glucuronate + H+  (periplasm)

51. BILR M16 beta-glucuronidase  extracellular, periplasmatic
   BILR M16 + H2O -> BILR 355 + D-glucuronate + H+  (periplasm)

52. Bosentan Glucuronide beta-glucuronidase  extracellular, periplasmatic
   Bosentan Glucuronide + H2O -> Bosentan + D-glucuronate + H+  (periplasm)

53. Benzoic acid glucuronide beta-glucuronidase  extracellular, periplasmatic
   Benzoic Acid Glucuronide + H2O -> benzoate + D-glucuronate + H+  (periplasm)

54. Chloramphenicol Microbiota nitroreduction
   Chloramphenicol + H+ + NADPH <-> H2O + NADP+ + Nitrosochloramphenicol  (cytosol)
   Genes: 997873.3.1226.peg

55. S-carboxy ibuprofen beta-glucuronidase  extracellular, periplasmatic
   S-carboxy ibuprofen glucuronide + H2O -> S-carboxy ibuprofen + D-glucuronate + H+  (periplasm)

56. Carbamazepine Glucuronide beta-glucuronidase  extracellular, periplasmatic
   Carbamazepine Glucuronide + H2O -> Carbamazepine + D-glucuronate  (periplasm)

57. CD6168 Glucuronide beta-glucuronidase  extracellular, periplasmatic
   CD6168 Glucuronide + H2O -> CD6168 + D-glucuronate + 2 H+  (periplasm)

58. Chloramphenicol 3-Glucuronide beta-glucuronidase  extracellular, periplasmatic
   Chloramphenicol 3-Glucuronide + H2O -> Chloramphenicol + D-glucuronate  (periplasm)

59. Carboxycelecoxib Glucuronide beta-glucuronidase  extracellular, periplasmatic
   Carboxycelecoxib Glucuronide + H2O -> Carboxycelecoxib + D-glucuronate + H+  (periplasm)

60. Celecoxib Glucuronide beta-glucuronidase  extracellular, periplasmatic
   Celecoxib Glucuronide + H2O -> Celecoxib + D-glucuronate  (periplasm)

61. Clopidogrel Acyl-Beta-D-Glucuronide beta-glucuronidase  extracellular, periplasmatic
   Clopidogrel Acyl-Beta-D-Glucuronide + H2O -> Clopidogrel Carboxylic Acid + D-glucuronate  (periplasm)

62. cerivastatin-M1-glucuronide beta-glucuronidase  extracellular, periplasmatic
   cerivastatin-M1-glucuronide + H2O -> cerivastatin-M1 + D-glucuronate  (periplasm)

63. cerivastatin-M23-glucuronide beta-glucuronidase  extracellular, periplasmatic
   cerivastatin-M23-glucuronide + H2O -> cerivastatin-M23 + D-glucuronate  (periplasm)

64. Clonazepam Microbiota nitroreduction
   Clonazepam + 3 H+ + 3 NADPH <-> 7-Aminoclonazepam + 2 H2O + 3 NADP+  (cytosol)
   Genes: 997873.3.1226.peg

65. Deaminated Amiodarone Glucuronide (M14) beta-glucuronidase  extracellular, periplasmatic
   Deaminated Amiodarone Glucuronide (M14) + H2O -> Deaminated Amiodarone (M5) + D-glucuronate  (periplasm)

66. Diclofenac Acyl Glucuronide beta-glucuronidase  extracellular, periplasmatic
   Diclofenac Acyl Glucuronide + H2O -> Diclofenac + D-glucuronate + H+  (periplasm)

67. Di-N-Desethylamiodarone Glucuronide Conjugate (DDEA_Glc) beta-glucuronidase  extracellular, periplasmatic
   Di-N-Desethylamiodarone Glucuronide Conjugate (DDEA_Glc) + H2O -> Di-N-Desethylamiodarone (DDEA) + D-glucuronate  (periplasm)

68. Desmethylastemozole Glucuronide beta-glucuronidase  extracellular, periplasmatic
   Desmethylastemozole Glucuronide + H2O -> Desmethylastemizole + D-glucuronate  (periplasm)

69. Cytidine Deaminase (Gemcitabine)
   Gemcitabine + H2O + H+ -> 2,2-Difluorodeoxyuridine + Ammonium  (cytosol)
   Genes: 997873.3.2700.peg

70. Digoxin 16-Glucuronide beta-glucuronidase  extracellular, periplasmatic
   Digoxin 16-Glucuronide + H2O -> Digoxin + D-glucuronate + H+  (periplasm)

71. Deleobuvir Glucuronide beta-glucuronidase  extracellular, periplasmatic
   Deleobuvir Glucuronide + H2O -> Deleobuvir + D-glucuronate + 2 H+  (periplasm)

72. Donepezil Metabolite M11 beta-glucuronidase  extracellular, periplasmatic
   Donepezil Metabolite M11 + H2O -> 6-O-Desmethyldonepezil + D-glucuronate  (periplasm)

73. Donepezil Metabolite M12 beta-glucuronidase  extracellular, periplasmatic
   Donepezil Metabolite M12 + H2O -> 5-O-Desmethyl Donepezil + D-glucuronate  (periplasm)

74. Donepezil Metabolite M13 beta-glucuronidase  extracellular, periplasmatic
   Donepezil Metabolite M13 + H2O -> Donepezil Metabolite M9 + D-glucuronate  (periplasm)

75. Donepezil Metabolite M14 beta-glucuronidase  extracellular, periplasmatic
   Donepezil Metabolite M14 + H2O -> Donepezil Metabolite M9 + D-glucuronate  (periplasm)

76. Etravarine Dihydroxylated Glucuronide beta-glucuronidase  extracellular, periplasmatic
   Etravarine Dihydroxylated Glucuronide + H2O -> Etravarine Dihydroxylated (M4, M5, M6) + D-glucuronate + H+  (periplasm)

77. Dihydroxyvoriconazole Glucuronide beta-glucuronidase  extracellular, periplasmatic
   Dihydroxyvoriconazole Glucuronide + H2O -> Dihydroxyvoriconazole + D-glucuronate + H+  (periplasm)

78. Dextrorphan O-Glucuronide beta-glucuronidase  extracellular, periplasmatic
   Dextrorphan O-Glucuronide + H2O -> Dextrorphan + D-glucuronate + H+  (periplasm)

79. Efavirenz Glucuronide beta-glucuronidase  extracellular, periplasmatic
   Efavirenz Glucuronide + H2O -> Efavirenz + D-glucuronate + H+  (periplasm)

80. Eltrombopag Glucuronide (M2) beta-glucuronidase  extracellular, periplasmatic
   Eltrombopag Glucuronide (M2) + H2O -> Eltrombopag + D-glucuronate + H+  (periplasm)

81. Eltrombopag M4 (Glucuronide Conjugate) beta-glucuronidase  extracellular, periplasmatic
   Eltrombopag M4 (Glucuronide Conjugate) + H2O -> D-glucuronate + H+ + Sb_Y (Intermediate Of M4)  (periplasm)

82. Estradiol-17-glucuronide beta-glucuronidase  extracellular, periplasmatic
   17beta-estradiol 3-glucosiduronic acid + H2O -> Estradiol c + D-glucuronate + H+  (periplasm)

83. Estriol-16-glucuronide beta-glucuronidase  extracellular, periplasmatic
   16-Glucuronide-estriol + H2O -> Estriol c + D-glucuronate + H+  (periplasm)

84. Estrone-3-glucuronide beta-glucuronidase  extracellular, periplasmatic
   estrone 3-glucosiduronic acid + H2O -> Estrone cytosol + D-glucuronate + H+  (periplasm)

85. Ezetimibe Glucuronide beta-glucuronidase  extracellular, periplasmatic
   Ezetimibe Glucuronide + H2O -> Ezetimibe + D-glucuronate  (periplasm)

86. fluvstatin-glucuronide beta-glucuronidase  extracellular, periplasmatic
   fluvstatin-glucuronide + H2O -> fluvastatin + D-glucuronate  (periplasm)

87. des-isopropyl-dihydro-fluvastatin-tetranor-glucuronide beta-glucuronidase  extracellular, periplasmatic
   des-isopropyl-dihydro-fluvastatin-tetranor-glucuronide + H2O -> des-isopropyl-dihydro-fluvastatin-tetranor + D-glucuronate  (periplasm)

88. B-Galactosidase (Lactulose), Extracellular, periplasmatic
   H2O + Lactulose -> D-Fructose + D-Galactose  (periplasm)

89. Galantamine Glucuronide beta-glucuronidase  extracellular, periplasmatic
   Galantamine Glucuronide + H2O -> D-glucuronate + Galantamine  (periplasm)

90. Gemfibrozil 1-O-Beta-Glucuronide beta-glucuronidase  extracellular, periplasmatic
   Gemfibrozil 1-O-Beta-Glucuronide + H2O -> D-glucuronate + Gemfibrozil + H+  (periplasm)

91. M3 Glucuronide beta-glucuronidase  extracellular, periplasmatic
   M3 Glucuronide + H2O -> D-glucuronate + Gemfibrozil M3 (Benzoic Acid Metabolite) + H+  (periplasm)

92. M2 Glucuronide beta-glucuronidase  extracellular, periplasmatic
   M2 Glucuronide + H2O -> D-glucuronate + Gemfibrozil M2 (Benzyl Alcohol Metabolite) + H+  (periplasm)

93. M1 Glucuronide beta-glucuronidase  extracellular, periplasmatic
   M1 Glucuronide + H2O -> D-glucuronate + Gemfibrozil M1 (4-Ring Hydroxylated Metabolite) + H+  (periplasm)

94. glucuronide-thiomethyl-acetaminophen conjugate beta-glucuronidase  extracellular, periplasmatic
   glucuronide-thiomethyl-acetaminophen conjugate + H2O -> D-glucuronate + thiomethyl-conjugate-acetaminophen  (periplasm)

95. H+/K+ Gastric/Non-Gastric P-ATPase And ABC ATPase, periplasmatic, EC 3.6.3.10, 3.6.3.12
   ATP [cytosol] + H2O [cytosol] + potassium [periplasm] -> ADP [cytosol] + H+ [periplasm] + potassium [cytosol] + phosphate [cytosol]

96. Hesperetin 3 7-Diglucuronide beta-glucuronidase  extracellular, periplasmatic
   H2O + Hesperetin 3,7-Diglucuronide -> D-glucuronate + Hesperetin 3-O-Glucuronide (Aglycone Of Hesperidin)  (periplasm)

97. Hesperetin 3-O-Glucuronide (Aglycone Of Hesperidin) beta-glucuronidase  extracellular, periplasmatic
   H2O + Hesperetin 3-O-Glucuronide (Aglycone Of Hesperidin) -> D-glucuronate + Hesperetin  (periplasm)

98. Hesperetin 3 7-Diglucuronide beta-glucuronidase  extracellular, periplasmatic
   H2O + Hesperetin 3,7-Diglucuronide -> D-glucuronate + Hesperetin 7-O-Glucuronide (Aglycone Of Hesperidin)  (periplasm)

99. Hesperetin 7-O-Glucuronide (Aglycone Of Hesperidin) beta-glucuronidase  extracellular, periplasmatic
   H2O + Hesperetin 7-O-Glucuronide (Aglycone Of Hesperidin) -> D-glucuronate + Hesperetin  (periplasm)

100. Hesperetin 3-O-Glucuronide 7-Sulfate beta-glucuronidase  extracellular, periplasmatic
   H2O + Hesperetin 3-O-Glucuronide 7-Sulfate -> D-glucuronate + H+ + Hesperetin 7-O-Sulfate  (periplasm)

101. Hesperetin 7-O-Glucuronide 3-Sulfate beta-glucuronidase  extracellular, periplasmatic
   H2O + Hesperetin 7-O-Glucuronide 3-Sulfate -> D-glucuronate + H+ + Hesperetin 3-O-Sulfate  (periplasm)

102. ibuprofen acyl glucuronide beta-glucuronidase  extracellular, periplasmatic
   H2O + ibuprofen acyl glucuronide -> D-glucuronate + H+ + ibuprofen-S  (periplasm)

103. Indomethacin Glucuronide beta-glucuronidase  extracellular, periplasmatic
   H2O + Indomethacin Glucuronide -> D-glucuronate + H+ + Indomethacin  (periplasm)

104. Indanyl Glucuronide M1 beta-glucuronidase  extracellular, periplasmatic
   H2O + Indanyl Glucuronide M1 -> D-glucuronate + H+ + Indinavir  (periplasm)

105. Isosorbide 5-Mononitrate 2-Beta-D-Glucuronide beta-glucuronidase  extracellular, periplasmatic
   H2O + Isosorbide 5-Mononitrate 2-Beta-D-Glucuronide -> D-glucuronate + Isosorbide 5-Mononitrate  (periplasm)

106. Beta-2-1 fructan degradation, extracellular, periplasmatic
   2 H2O + Kestose (2 fru, 1 glc inulin-type fructo-oligosaccharide) -> 2 D-Fructose + D-glucose  (periplasm)

107. Beta-2-1 fructan degradation, extracellular, periplasmatic
   4 H2O + Kestopentaose (4 fru, 1 glc inulin-type fructo-oligosaccharide) -> 4 D-Fructose + D-glucose  (periplasm)

108. Beta-2-1 fructan degradation, extracellular, periplasmatic
   3 H2O + Kestotetraose (3 fru, 1 glc inulin-type fructo-oligosaccharide) -> 3 D-Fructose + D-glucose  (periplasm)

109. Ketoprofen Glucuronide beta-glucuronidase  extracellular, periplasmatic
   H2O + Ketoprofen Glucuronide -> D-glucuronate + H+ + Ketoprofen (2-(3-Benzoylphenyl)Propionic Acid)  (periplasm)

110. Losartan-N1-glucuronide beta-glucuronidase  extracellular, periplasmatic
   H2O + Losartan-N1-glucuronide -> D-glucuronate + H+ + Losartan  (periplasm)

111. Losartan-M4 (glucuronide derivative) beta-glucuronidase  extracellular, periplasmatic
   H2O + Losartan-M4 (glucuronide derivative) -> D-glucuronate + H+ + Losartan-E3174/ losartan-M6  (periplasm)

112. Losartan-N2-glucuronide / Losartan-M7 beta-glucuronidase  extracellular, periplasmatic
   H2O + Losartan-N2-glucuronide / Losartan-M7 -> D-glucuronate + H+ + Losartan  (periplasm)

113. Midazolam-glucuronide beta-glucuronidase  extracellular, periplasmatic
   H2O + Midazolam-Glucuronide -> D-glucuronate + Midazolam  (periplasm)

114. Midazolam Glucuronide beta-glucuronidase  extracellular, periplasmatic
   H2O + Midazolam Glucuronide -> D-glucuronate + Midazolam  (periplasm)

115. Misonidazole Glucuronide beta-glucuronidase  extracellular, periplasmatic
   H2O + Misonidazole Glucuronide -> D-glucuronate + Misonidazole  (periplasm)

116. Morphine 3-Glucuronide beta-glucuronidase  extracellular, periplasmatic
   H2O + Morphine 3-Glucuronide -> D-glucuronate + H+ + Morphine  (periplasm)

117. Morphine 6-Glucuronide beta-glucuronidase  extracellular, periplasmatic
   H2O + Morphine 6-Glucuronide -> D-glucuronate + H+ + Morphine  (periplasm)

118. Metronidazole Beta-D-Glucuronide beta-glucuronidase  extracellular, periplasmatic
   H2O + Metronidazole Beta-D-Glucuronide -> D-glucuronate + Metronidazole  (periplasm)

119. Nisoldipine (M5) Glucuronide beta-glucuronidase  extracellular, periplasmatic
   H2O + Nisoldipine (M5) Glucuronide -> D-glucuronate + H+ + Nisoldipine (M5)  (periplasm)

120. Norverapamil Glucuronide beta-glucuronidase  extracellular, periplasmatic
   H2O + H+ + Norverapamil Glucuronide -> D-glucuronate + Norverapamil  (periplasm)

121. Nitrazepam Microbiota nitroreduction
   3 H+ + 3 NADPH + Nitrazepam, Benzalin, Neozepam <-> 7-Amino Nitrozepam + 2 H2O + 3 NADP+  (cytosol)
   Genes: 997873.3.1226.peg

122. N-Hydroxylated Phenacetin Glucuronide beta-glucuronidase  extracellular, periplasmatic
   N-Hydroxylated Phenacetin Glucuronide + H2O -> N-Hydroxylated Phenacetin + D-glucuronate  (periplasm)

123. O-Desmethylepigalantamine Glucuronide beta-glucuronidase  extracellular, periplasmatic
   H2O + O-Desmethylepigalantamine Glucuronide -> D-glucuronate + O-Desmethylepigalantamine  (periplasm)

124. O-Desmethylgalantamine Glucuronide beta-glucuronidase  extracellular, periplasmatic
   H2O + O-Desmethylgalantamine Glucuronide -> D-glucuronate + O-Desmethylgalantamine  (periplasm)

125. Etravarine Monohydroxylated Glucuronide (M7) beta-glucuronidase  extracellular, periplasmatic
   H2O + Etravarine Monohydroxylated Glucuronide (M7) -> D-glucuronate + H+ + Etravarine Monohydroxylated (M1, M2, M3)  (periplasm)

126. Phenobarbital O-Glucuronide beta-glucuronidase  extracellular, periplasmatic
   H2O + Phenobarbital O-Glucuronide -> D-glucuronate + P-Hydroxyphenobarbital  (periplasm)

127. 3-(3-hydroxyphenyl)propionate glucuronide beta-glucuronidase  extracellular, periplasmatic
   H2O + 3-(3-Hydroxyphenyl)Propionate Glucuronide -> D-glucuronate + p-hydroxyphenylpropionic acid  (periplasm)

128. Phenacetin Glucuronide beta-glucuronidase  extracellular, periplasmatic
   H2O + Phenacetin Glucuronide -> N-Hydroxylated Phenacetin + D-glucuronate  (periplasm)

129. Probenecid Acyl Beta-D-Glucuronide beta-glucuronidase  extracellular, periplasmatic
   H2O + Probenecid Acyl Beta-D-Glucuronide -> D-glucuronate + H+ + Probenecid  (periplasm)

130. Prontosil Glucuronide beta-glucuronidase  extracellular, periplasmatic
   H2O + Prontosil Glucuronide -> D-glucuronate + Prontosil  (periplasm)

131. Propranolol Glucuronide beta-glucuronidase  extracellular, periplasmatic
   H2O + Propranolol Glucuronide -> D-glucuronate + Propranolol  (periplasm)

132. Paroxetine Mii Glucuronide beta-glucuronidase  extracellular, periplasmatic
   H2O + Paroxetine Mii Glucuronide -> D-glucuronate + H+ + Paroxetine Mii  (periplasm)

133. Paroxetine Mi Glucuronide beta-glucuronidase  extracellular, periplasmatic
   H2O + Paroxetine Mi Glucuronide -> D-glucuronate + H+ + Paroxetine Mi  (periplasm)

134. pitavastatin-glucuronide beta-glucuronidase  extracellular, periplasmatic
   2 H2O + pitavastatin-glucuronide -> 2 D-glucuronate + 2 H+ + pitavastatin  (periplasm)

135. pravastatin glucuronide beta-glucuronidase  extracellular, periplasmatic
   H2O + pravastatin glucuronide -> D-glucuronate + pravastatin  (periplasm)

136. Pyrimidine-Nucleoside Phosphorylase (Brivudine)
   2 Brivudine + O2 + 2 phosphate -> 2 (E)-5-(2-Bromovinyl)Uracil + 2 alpha-D-Ribose 1-phosphate  (cytosol)
   Genes: 997873.3.880_17.peg

137. Pyrimidine-Nucleoside Phosphorylase (Sorivudine)
   phosphate + Sorivudine -> (E)-5-(2-Bromovinyl)Uracil + alpha-D-Ribose 1-phosphate  (cytosol)
   Genes: 997873.3.880_17.peg

138. Lactam N-Glucuronide Of R406 beta-glucuronidase  extracellular, periplasmatic
   H2O + Lactam N-Glucuronide Of R406 -> D-glucuronate + H+ + R406  (periplasm)

139. Glucuronide R529 beta-glucuronidase  extracellular, periplasmatic
   H2O + Glucuronide R529 -> D-glucuronate + H+ + R529  (periplasm)

140. Regorafenib-glucuronide beta-glucuronidase  extracellular, periplasmatic
   H2O + regorafenib-N-ß-glucuronide -> D-glucuronate + H+ + Regorafenib  (periplasm)

141. Repaglinide Acyl-Beta-D-Glucuronide beta-glucuronidase  extracellular, periplasmatic
   H2O + Repaglinide Acyl-Beta-D-Glucuronide -> D-glucuronate + H+ + Repaglinide  (periplasm)

142. SKF 104557 Carbamyl Glucuronide beta-glucuronidase  extracellular, periplasmatic
   H2O + SKF 104557 Carbamyl Glucuronide -> CO2 + D-glucuronate + H+ + SKF 104557 (N-Despropyl Ropinirole)  (periplasm)

143. SKF 96990 Glucuronide beta-glucuronidase  extracellular, periplasmatic
   H2O + SKF 96990 Glucuronide -> D-glucuronate + SKF 96990  (periplasm)

144. SKF 89124 Glucuronide beta-glucuronidase  extracellular, periplasmatic
   H2O + SKF 89124 Glucuronide -> D-glucuronate + Hydroxy Ropinirole  (periplasm)

145. rosuvastatin-glucuronide beta-glucuronidase  extracellular, periplasmatic
   2 H2O + rosuvastatin-glucuronide -> 2 D-glucuronate + 2 H+ + rosuvastatin  (periplasm)

146. R-6-Hydroxywarfarin Glucuronate beta-glucuronidase  extracellular, periplasmatic
   R-6-Hydroxywarfarin Glucuronate + H2O -> R-6-Hydroxywarfarin + D-glucuronate + 2 H+  (periplasm)

147. R-7-Hydroxy Warfarin Glucuronate beta-glucuronidase  extracellular, periplasmatic
   R-7-Hydroxy Warfarin Glucuronate + H2O -> R-7-Hydroxywarfarin + D-glucuronate + 2 H+  (periplasm)

148. R-8-Hydroxywarfarin Glucuronate beta-glucuronidase  extracellular, periplasmatic
   R-8-Hydroxywarfarin Glucuronate + H2O -> R-8-Hydroxywarfarin + D-glucuronate + 2 H+  (periplasm)

149. SCH 488128 beta-glucuronidase  extracellular, periplasmatic
   H2O + SCH 488128 -> Ezetimibe + D-glucuronate  (periplasm)

150. SCH 57871 Glucuronide beta-glucuronidase  extracellular, periplasmatic
   H2O + SCH 57871 Glucuronide -> D-glucuronate + SCH 57871  (periplasm)

151. Nw 1689 Acyl Glucuronide beta-glucuronidase  extracellular, periplasmatic
   H2O + Nw 1689 Acyl Glucuronide -> D-glucuronate + H+ + Nw 1689 (N-Dealkylated Safinamide)  (periplasm)

152. Sulfathiazole Glucuronide beta-glucuronidase  extracellular, periplasmatic
   H2O + Sulfathiazole Glucuronide -> D-glucuronate + Sulfathiazole  (periplasm)

153. simvastatin-acyl-glucuronide beta-glucuronidase  extracellular, periplasmatic
   H2O + simvastatin-acyl-glucuronide -> D-glucuronate + H+ + simvastatin dihydroxy acid form  (periplasm)

154. 2-Sulfamoylacetylphenol Glucuronide beta-glucuronidase  extracellular, periplasmatic
   H2O + 2-Sulfamoylacetylphenol Glucuronide -> D-glucuronate + H+ + 2-Sulfamoylacetylphenol  (periplasm)

155. SN38 glucuronide beta-glucuronidase  extracellular, periplasmatic
   H2O + SN38 glucuronide -> D-glucuronate + H+ + SN-38  (periplasm)

156. Sulfinpyrazone Glucuronide beta-glucuronidase  extracellular, periplasmatic
   H2O + Sulfinpyrazone Glucuronide -> D-glucuronate + Sulfinpyrazone  (periplasm)

157. Sulfinpyrazone Sulfone Glucuronide beta-glucuronidase  extracellular, periplasmatic
   H2O + Sulfinpyrazone Sulfone Glucuronide -> D-glucuronate + Sulfinpyrazone Sulfone  (periplasm)

158. Sitagliptin M3 (Ether Glucuronide Conjugate Of A Hydroxylated Derivative) beta-glucuronidase  extracellular, periplasmatic
   H2O + Sitagliptin M3 (Ether Glucuronide Conjugate Of A Hydroxylated Derivative) -> D-glucuronate + Sitagliptin  (periplasm)

159. Sitagliptin M4 (N-Carbomyl Glucuronide Conjugate) beta-glucuronidase  extracellular, periplasmatic
   H2O + H+ + Sitagliptin M4 (N-Carbomyl Glucuronide Conjugate) -> CO2 + D-glucuronate + Sitagliptin  (periplasm)

160. S-4-Hydroxywarfarin Glucuronate beta-glucuronidase  extracellular, periplasmatic
   S-4-Hydroxywarfarin Glucuronate + H2O -> S-4-Hydroxywarfarin + D-glucuronate + 2 H+  (periplasm)

161. S-6-Hydroxywarfarin Glucuronate beta-glucuronidase  extracellular, periplasmatic
   S-6-Hydroxywarfarin Glucuronate + H2O -> S-6-Hydroxywarfarin + D-glucuronate + 2 H+  (periplasm)

162. N-(2-Methyl-3-Chlorophenyl)-Anthranilic Acid beta-glucuronidase  extracellular, periplasmatic
   H2O + N-(2-Methyl-3-Chlorophenyl)-Anthranilic Acid -> D-glucuronate + H+ + Tolfenamic Acid  (periplasm)

163. Troglitazone Glucuronide beta-glucuronidase  extracellular, periplasmatic
   H2O + Troglitazone Glucuronide -> D-glucuronate + Troglitazone  (periplasm)

164. N-(2-Hydroxymethyl-3-Chlorophenyl)-Anthranilic Acid beta-glucuronidase  extracellular, periplasmatic
   H2O + N-(2-Hydroxymethyl-3-Chlorophenyl)-Anthranilic Acid -> D-glucuronate + H+ + Tolfenamic Acid 2  (periplasm)

165. N-(2-Hydroxymethyl-3-Chloro-4-Hydroxyphenyl)-Anthranilic Acid beta-glucuronidase  extracellular, periplasmatic
   H2O + N-(2-Hydroxymethyl-3-Chloro-4-Hydroxyphenyl)-Anthranilic Acid -> D-glucuronate + H+ + Tolfenamic Acid 2A  (periplasm)

166. N-(2-Formyl-3-Chlorophenyl) Anthranilic Acid beta-glucuronidase  extracellular, periplasmatic
   H2O + N-(2-Formyl-3-Chlorophenyl) Anthranilic Acid -> D-glucuronate + H+ + Tolfenamic Acid 3  (periplasm)

167. Tolfenamic Acid M4A beta-glucuronidase  extracellular, periplasmatic
   H2O + Tolfenamic Acid M4A -> D-glucuronate + H+ + Tolfenamic Acid 1A  (periplasm)

168. N-(2-Methyl-3- Chloro-4-Hydroxyphenyl)-Anthranilic Acid beta-glucuronidase  extracellular, periplasmatic
   H2O + N-(2-Methyl-3- Chloro-4-Hydroxyphenyl)-Anthranilic Acid -> D-glucuronate + H+ + Tolfenamic Acid 1A  (periplasm)

169. Tolfenamic Acid M5A beta-glucuronidase  extracellular, periplasmatic
   H2O + Tolfenamic Acid M5A -> D-glucuronate + Tolfenamic Acid 1B  (periplasm)

170. Tolfenamic Acid M5B beta-glucuronidase  extracellular, periplasmatic
   H2O + Tolfenamic Acid M5B -> D-glucuronate + N-(2-Methyl-3-Chloro-5-Hydroxyphenyl)-Anthranilic Acid  (periplasm)

171. N-(2-Methyl-3-Chloro-5-Hydroxyphenyl)-Anthranilic Acid beta-glucuronidase  extracellular, periplasmatic
   H2O + N-(2-Methyl-3-Chloro-5-Hydroxyphenyl)-Anthranilic Acid -> D-glucuronate + H+ + Tolfenamic Acid 1B  (periplasm)

172. N-(2-Carboxy-3-Chlorophenyl)-Anthranilic Acid beta-glucuronidase  extracellular, periplasmatic
   H2O + N-(2-Carboxy-3-Chlorophenyl)-Anthranilic Acid -> D-glucuronate + H+ + Tolfenamic Acid 4  (periplasm)

173. N-(2-Methyl-3-Chloro-4-Metoxyphenyl)-Anthranilic Acid beta-glucuronidase  extracellular, periplasmatic
   H2O + N-(2-Methyl-3-Chloro-4-Metoxyphenyl)-Anthranilic Acid -> D-glucuronate + H+ + Tolfenamic Acid 1X  (periplasm)

174. Telmisartan Glucuronide beta-glucuronidase  extracellular, periplasmatic
   H2O + Telmisartan Glucuronide -> D-glucuronate + H+ + Telmisartan  (periplasm)

175. Tolcapone N-Acetyl Amino Glucuronide beta-glucuronidase  extracellular, periplasmatic
   H2O + Tolcapone N-Acetyl Amino Glucuronide -> D-glucuronate + Tolcapone N-Acetyl Amino Metabolite  (periplasm)

176. Tolcapone Amine Glucuronide beta-glucuronidase  extracellular, periplasmatic
   H2O + Tolcapone Amine Glucuronide -> D-glucuronate + Tolcapone Amine Derivative  (periplasm)

177. Tolcapone 3-Beta-D-Glucuronide beta-glucuronidase  extracellular, periplasmatic
   H2O + Tolcapone 3-Beta-D-Glucuronide -> D-glucuronate + Tolcapone  (periplasm)

178. Tempol 1-O-Glucuronide And 4-O-Glucoside beta-glucuronidase  extracellular, periplasmatic
   H2O + Tempol 1-O-Glucuronide And 4-O-Glucoside -> D-glucuronate + H+ + Tempol 4-O-Glucoside  (periplasm)

179. Tempol 4-O-Glucuronide beta-glucuronidase  extracellular, periplasmatic
   H2O + Tempol 4-O-Glucuronide -> D-glucuronate + H+ + Tempol Hydroxylamine  (periplasm)

180. thiomethyl-sulphoxide-acetaminophen-glucuronide beta-glucuronidase  extracellular, periplasmatic
   H2O + thiomethyl-sulphoxide-acetaminophen-glucuronide -> D-glucuronate + thiomethyl-sulphoxide-conjugate-acetaminophen  (periplasm)

181. Eltrombopag M3 (Glucuronide Conjugate) beta-glucuronidase  extracellular, periplasmatic
   2 S-Adenosyl-L-homocysteine [cytosol] + Eltrombopag M3 (Glucuronide Conjugate) [periplasm] + 4 H+ [cytosol] + 2 NADH [cytosol] -> 2 S-Adenosyl-L-methionine [cytosol] + D-glucuronate [periplasm] + 2 NAD+ [cytosol] + Sb-611855 (Intermediate Of M3) [periplasm]

182. glucuronide-conjugate of 3-methoxy-acetaminophen beta-glucuronidase  extracellular, periplasmatic
   S-Adenosyl-L-methionine [cytosol] + glucuronide-conjugate of 3-methoxy-acetaminophen [periplasm] + H2O [periplasm] -> 3-methoxy-acetaminophen [periplasm] + S-Adenosyl-L-homocysteine [cytosol] + D-glucuronate [periplasm] + H+ [periplasm]